AGORA2 Enterococcus faecalis UAA769: Plant polysaccharide degradation
Organism: Enterococcus faecalis UAA769
3 reactions.

1. Beta-2-1 fructan degradation, extracellular (KESTOASEe), EC 3.2.1.65
   2 H2O + Kestose (2 fru, 1 glc inulin-type fructo-oligosaccharide) -> 2 D-Fructose + D-glucose  (extracellular space)

2. Beta-2-1 fructan degradation, extracellular (KESTOPTASEe), EC 3.2.1.65
   4 H2O + Kestopentaose (4 fru, 1 glc inulin-type fructo-oligosaccharide) -> 4 D-Fructose + D-glucose  (extracellular space)

3. Beta-2-1 fructan degradation, extracellular (KESTOTTRASEe), EC 3.2.1.65
   3 H2O + Kestotetraose (3 fru, 1 glc inulin-type fructo-oligosaccharide) -> 3 D-Fructose + D-glucose  (extracellular space)